m9-EX_glc_e7.44-EX_h2o2_e0.5-oxidative_stress_60minContext_Model (extrevaro/e-merlin): Pentose phosphate pathway
Organism: Pseudomonas putida KT2440
12 reactions and 13 genes.
The model file names no subsystems; reactions are grouped by the subsystem or pathway that their identifiers have in BiGG, VMH, KEGG or MetaCyc, so a group may be only a fragment of its pathway.

1. Glucose 6-phosphate dehydrogenase, EC 1.1.1.363, 1.1.1.49
   D-Glucose 6-phosphate + NADP+ -> 6-phospho-D-glucono-1,5-lactone + H+ + NADPH  (cytosol)
   Genes: PP_1022 or PP_4042 or PP_5351

2. 6-phosphogluconolactonase, EC 3.1.1.31
   6-phospho-D-glucono-1,5-lactone + H2O -> 6-Phospho-D-gluconate + H+  (cytosol)
   Genes: PP_1023

3. 6-phosphogluconate dehydratase, EC 4.2.1.12
   6-Phospho-D-gluconate -> 2-Dehydro-3-deoxy-D-gluconate 6-phosphate + H2O  (cytosol)
   Genes: PP_1010

4. 2-dehydro-3-deoxy-phosphogluconate aldolase, EC 4.1.2.14, 4.1.2.55
   2-Dehydro-3-deoxy-D-gluconate 6-phosphate -> Glyceraldehyde 3-phosphate + Pyruvate  (cytosol)
   Genes: PP_1024

5. Transaldolase, EC 2.2.1.2
   Glyceraldehyde 3-phosphate + Sedoheptulose 7-phosphate <-> D-Erythrose 4-phosphate + D-Fructose 6-phosphate  (cytosol)
   Genes: PP_2168

6. Transketolase, EC 2.2.1.1
   D-Erythrose 4-phosphate + D-Xylulose 5-phosphate <-> Glyceraldehyde 3-phosphate + D-Fructose 6-phosphate  (cytosol)
   Genes: PP_4965

7. Transketolase, EC 2.2.1.1
   Alpha-D-Ribose 5-phosphate + D-Xylulose 5-phosphate <-> Glyceraldehyde 3-phosphate + Sedoheptulose 7-phosphate  (cytosol)
   Genes: PP_4965

8. Phosphogluconate dehydrogenase, EC 1.1.1.351, 1.1.1.44
   6-Phospho-D-gluconate + NADP+ -> CO2 + NADPH + D-Ribulose 5-phosphate  (cytosol)
   Genes: PP_4043

9. Ribulose 5-phosphate 3-epimerase, EC 5.1.3.1
   D-Ribulose 5-phosphate <-> D-Xylulose 5-phosphate  (cytosol)
   Genes: PP_0415

10. Ribose-5-phosphate isomerase, EC 5.3.1.6
   Alpha-D-Ribose 5-phosphate <-> D-Ribulose 5-phosphate  (cytosol)
   Genes: PP_5150

11. Glucose 6 phosphate isomerase, EC 5.1.3.15, 5.3.1.9
   D-Glucose 6-phosphate <-> Beta D glucose 6 phosphate C6H11O9P  (cytosol)
   Genes: PP_1808 or PP_4701

12. Beta-D-Glucose-6-phosphate NADP+ 1-oxoreductase, EC 1.1.1.363, 1.1.1.49
   Beta D glucose 6 phosphate C6H11O9P + NADP+ -> 6-phospho-D-glucono-1,5-lactone + H+ + NADPH  (cytosol)
   Genes: PP_1022 or PP_4042 or PP_5351

Genes: PP_1024, PP_1010, PP_1022, PP_4042, PP_5351, PP_1808, PP_4701, PP_4043, PP_1023, PP_0415, PP_5150, PP_2168, PP_4965